Cardiolipin Biosynthesis CL(11:0/i-14:0/16:0/23:0) (SMP0614377)

Organism: Rattus norvegicus
Category: Metabolite Pathway / Metabolic
Propagated by homology from SMP0187573

Description
Cardiolipin (CL) is an important component of the inner mitochondrial membrane where it constitutes about 20% of the total lipid composition. It is essential for the optimal function of numerous enzymes that are involved in mitochondrial energy metabolism (Wikipedia). Cardiolipin biosynthesis occurs mainly in the mitochondria, but there also exists an alternative synthesis route for CDP-diacylglycerol that takes place in the endoplasmic reticulum. This second route may supplement this pathway. All membrane-localized enzymes are coloured dark green in the image. First, dihydroxyacetone phosphate (or glycerone phosphate) from glycolysis is used by the cytosolic enzyme glycerol-3-phosphate dehydrogenase [NAD(+)] to synthesize sn-glycerol 3-phosphate. Second, the mitochondrial outer membrane enzyme glycerol-3-phosphate acyltransferase esterifies an acyl-group to the sn-1 position of sn-glycerol 3-phosphate to form 1-acyl-sn-glycerol 3-phosphate (lysophosphatidic acid or LPA). Third, the enzyme 1-acyl-sn-glycerol-3-phosphate acyltransferase converts LPA into phosphatidic acid (PA or 1,2-diacyl-sn-glycerol 3-phosphate) by esterifying an acyl-group to the sn-2 position of the glycerol backbone. PA is then transferred to the inner mitochondrial membrane to continue cardiolipin synthesis. Fourth, magnesium-dependent phosphatidate cytidylyltransferase catalyzes the conversion of PA into CDP-diacylglycerol. Fifth, CDP-diacylglycerol--glycerol-3-phosphate 3-phosphatidyltransferase synthesizes phosphatidylglycerophosphate (PGP). Sixth, phosphatidylglycerophosphatase and protein-tyrosine phosphatase dephosphorylates PGP to form phosphatidylglycerol (PG). Last, cardiolipin synthase catalyzes the synthesis of cardiolipin by transferring a phosphatidyl group from a second CDP-diacylglycerol to PG. It requires a divalent metal cation cofactor.

References
PMID 15057822, PMID 22673903, PMID 15489334, PMID 15632090